Vitamin B6 metabolism in Streptococcus sanguinis ATCC 29667
Subsystem of AGORA2 Streptococcus sanguinis ATCC 29667, a genome-scale metabolic model of Streptococcus sanguinis ATCC 29667, version 2.01. It holds 9 reactions and 10 genes.

- D-Erythrose 4-phosphate + Water + Nicotinamide adenine dinucleotide ⇌ 4-Phospho-D-erythronate + 2 proton + Nicotinamide adenine dinucleotide - reduced in the cytosol. Erythrose 4-phosphate dehydrogenase (EC 1.2.1.72), encoded by 997356.4.1516.peg.
- 4-Phospho-D-erythronate + Nicotinamide adenine dinucleotide ⇌ proton + Nicotinamide adenine dinucleotide - reduced + 2-Oxo-3-hydroxy-4-phosphobutanoate in the cytosol. Erythronate 4-phosphate (4per) dehydrogenase (EC 1.1.1.290), encoded by 997356.4.109_4.peg.
- L-glutamate + 2-Oxo-3-hydroxy-4-phosphobutanoate ⇌ 2-Oxoglutarate + O-Phospho-4-hydroxy-L-threonine in the cytosol. O-Phospho-4-hydroxy-L-threonine:2-oxoglutarate aminotransferase (EC 2.6.1.52), encoded by 997356.4.108.peg.
- Water + O-Phospho-4-hydroxy-L-threonine → 4-Hydroxy-L-threonine + hydrogenphosphate in the cytosol. 4-Hydroxy-L-threonine synthase (EC 4.2.3.1), encoded by WP_002926403.1 or HMPREF8573_RS03205.
- ATP + Pyridoxamine → ADP + proton + Pyridoxamine 5-phosphate in the cytosol. Pyridoxamine Kinase (EC 2.7.1.35), encoded by HMPREF8573_RS09360 or (HMPREF8573_RS07630 or WP_002924953.1).
- Water + O2 + Pyridoxamine 5-phosphate → Hydrogen peroxide + Ammonium + Pyridoxal 5-phosphate in the cytosol. Pyridoxamine 5-Phosphate Oxidase (EC 1.4.3.5), encoded by WP_032908309.1.
- ATP + Pyridoxal → ADP + proton + Pyridoxal 5-phosphate in the cytosol. Pyridoxal Kinase (EC 2.7.1.35), encoded by 997356.4.444_11.peg.
- ATP + Pyridoxine → ADP + proton + Pyridoxine 5-phosphate in the cytosol. Pyridoxine Kinase (EC 2.7.1.35), encoded by HMPREF8573_RS09360 or (HMPREF8573_RS07630 or WP_002924953.1).
- Nicotinamide adenine dinucleotide + Pyridoxine 5-phosphate → proton + Nicotinamide adenine dinucleotide - reduced + Pyridoxal 5-phosphate in the cytosol. pyridoxine 5-phosphate oxidase (anaerboic (EC 1.4.3.5), no gene assigned.

Genes: WP_002926403.1, HMPREF8573_RS03205, 997356.4.1516.peg, 997356.4.108.peg, 997356.4.109_4.peg, WP_032908309.1, HMPREF8573_RS09360, HMPREF8573_RS07630, WP_002924953.1, 997356.4.444_11.peg